The Consensus Genome-Scale Metabolic Model of Yeast (cumbof/muODE): Sphingoglycolipid metabolism (part 2 of 2)
Organism: Saccharomyces cerevisiae S288C
170 reactions and 6 genes.

86. IPC synthase (PI (1-16:0, 2-16:1) ceramide-2 (C26)) (r_3468), EC 2.-.-.-
   ceramide-2 (C26) [Golgi] + 1-phosphatidyl-1D-myo-inositol (1-16:0, 2-16:1) [Golgi membrane] -> inositol-P-ceramide B (C26) [Golgi] + diglyceride (1-16:0, 2-16:1) [Golgi membrane]
   Genes: KEI1 [YDR367W] and AUR1 [YKL004W]
   Evidence: PMID 18296751, 9092515

87. MIPC synthase (r_0752), EC 2.-.-.-, 2.4.-.-
   GDP-alpha-D-mannose + inositol-P-ceramide B (C26) -> GDP + H+ + mannosylinositol phosphorylceramide B (C26)  (Golgi)
   Genes: (CSG2 [YBR036C] and CSH1 [YBR161W]) or (CSG2 [YBR036C] and SUR1 [YPL057C])
   Evidence: PMID 12954640, 18296751
   Note: model.S(604,602) curated (PR #222)

88. inositolphosphotransferase (PI (1-16:0, 2-16:1) MIPC-B (C26)) (r_3388), EC 2.-.-.-
   mannosylinositol phosphorylceramide B (C26) [Golgi] + 1-phosphatidyl-1D-myo-inositol (1-16:0, 2-16:1) [Golgi membrane] -> inositol phosphomannosylinositol phosphoceramide B (C26) [Golgi] + diglyceride (1-16:0, 2-16:1) [Golgi membrane]
   Genes: IPT1 [YDR072C]
   Evidence: PMID 18296751, 9368028

89. inositolphosphotransferase (PI (1-16:1, 2-16:1) MIPC-B (C26)) (r_3389), EC 2.-.-.-
   mannosylinositol phosphorylceramide B (C26) [Golgi] + 1-phosphatidyl-1D-myo-inositol (1-16:1, 2-16:1) [Golgi membrane] -> inositol phosphomannosylinositol phosphoceramide B (C26) [Golgi] + diglyceride (1-16:1, 2-16:1) [Golgi membrane]
   Genes: IPT1 [YDR072C]
   Evidence: PMID 18296751, 9368028

90. inositolphosphotransferase (PI (1-18:0, 2-16:1) MIPC-B (C26)) (r_3390), EC 2.-.-.-
   mannosylinositol phosphorylceramide B (C26) [Golgi] + 1-phosphatidyl-1D-myo-inositol (1-18:0, 2-16:1) [Golgi membrane] -> inositol phosphomannosylinositol phosphoceramide B (C26) [Golgi] + diglyceride (1-18:0, 2-16:1) [Golgi membrane]
   Genes: IPT1 [YDR072C]
   Evidence: PMID 18296751, 9368028

91. inositolphosphotransferase (PI (1-18:1, 2-16:1) MIPC-B (C26)) (r_3391), EC 2.-.-.-
   mannosylinositol phosphorylceramide B (C26) [Golgi] + 1-phosphatidyl-1D-myo-inositol (1-18:1, 2-16:1) [Golgi membrane] -> inositol phosphomannosylinositol phosphoceramide B (C26) [Golgi] + diglyceride (1-18:1, 2-16:1) [Golgi membrane]
   Genes: IPT1 [YDR072C]
   Evidence: PMID 18296751, 9368028

92. inositolphosphotransferase (PI (1-16:0, 2-18:1) MIPC-B (C26)) (r_3392), EC 2.-.-.-
   mannosylinositol phosphorylceramide B (C26) [Golgi] + 1-phosphatidyl-1D-myo-inositol (1-16:0, 2-18:1) [Golgi membrane] -> inositol phosphomannosylinositol phosphoceramide B (C26) [Golgi] + diglyceride (1-16:0, 2-18:1) [Golgi membrane]
   Genes: IPT1 [YDR072C]
   Evidence: PMID 18296751, 9368028

93. inositolphosphotransferase (PI (1-16:1, 2-18:1) MIPC-B (C26)) (r_3393), EC 2.-.-.-
   mannosylinositol phosphorylceramide B (C26) [Golgi] + 1-phosphatidyl-1D-myo-inositol (1-16:1, 2-18:1) [Golgi membrane] -> inositol phosphomannosylinositol phosphoceramide B (C26) [Golgi] + diglyceride (1-16:1, 2-18:1) [Golgi membrane]
   Genes: IPT1 [YDR072C]
   Evidence: PMID 18296751, 9368028

94. inositolphosphotransferase (PI (1-18:0, 2-18:1) MIPC-B (C26)) (r_3394), EC 2.-.-.-
   mannosylinositol phosphorylceramide B (C26) [Golgi] + 1-phosphatidyl-1D-myo-inositol (1-18:0, 2-18:1) [Golgi membrane] -> inositol phosphomannosylinositol phosphoceramide B (C26) [Golgi] + diglyceride (1-18:0, 2-18:1) [Golgi membrane]
   Genes: IPT1 [YDR072C]
   Evidence: PMID 18296751, 9368028

95. inositolphosphotransferase (PI (1-18:1, 2-18:1) MIPC-B (C26)) (r_3395), EC 2.-.-.-
   mannosylinositol phosphorylceramide B (C26) [Golgi] + 1-phosphatidyl-1D-myo-inositol (1-18:1, 2-18:1) [Golgi membrane] -> inositol phosphomannosylinositol phosphoceramide B (C26) [Golgi] + diglyceride (1-18:1, 2-18:1) [Golgi membrane]
   Genes: IPT1 [YDR072C]
   Evidence: PMID 18296751, 9368028

96. IPC synthase (PI (1-16:1, 2-16:1) ceramide-2 (C26)) (r_3469), EC 2.-.-.-
   ceramide-2 (C26) [Golgi] + 1-phosphatidyl-1D-myo-inositol (1-16:1, 2-16:1) [Golgi membrane] -> inositol-P-ceramide B (C26) [Golgi] + diglyceride (1-16:1, 2-16:1) [Golgi membrane]
   Genes: KEI1 [YDR367W] and AUR1 [YKL004W]
   Evidence: PMID 18296751, 9092515

97. IPC synthase (PI (1-18:0, 2-16:1) ceramide-2 (C26)) (r_3470), EC 2.-.-.-
   ceramide-2 (C26) [Golgi] + 1-phosphatidyl-1D-myo-inositol (1-18:0, 2-16:1) [Golgi membrane] -> inositol-P-ceramide B (C26) [Golgi] + diglyceride (1-18:0, 2-16:1) [Golgi membrane]
   Genes: KEI1 [YDR367W] and AUR1 [YKL004W]
   Evidence: PMID 18296751, 9092515

98. IPC synthase (PI (1-18:1, 2-16:1) ceramide-2 (C26)) (r_3471), EC 2.-.-.-
   ceramide-2 (C26) [Golgi] + 1-phosphatidyl-1D-myo-inositol (1-18:1, 2-16:1) [Golgi membrane] -> inositol-P-ceramide B (C26) [Golgi] + diglyceride (1-18:1, 2-16:1) [Golgi membrane]
   Genes: KEI1 [YDR367W] and AUR1 [YKL004W]
   Evidence: PMID 18296751, 9092515

99. IPC synthase (PI (1-16:0, 2-18:1) ceramide-2 (C26)) (r_3472), EC 2.-.-.-
   ceramide-2 (C26) [Golgi] + 1-phosphatidyl-1D-myo-inositol (1-16:0, 2-18:1) [Golgi membrane] -> inositol-P-ceramide B (C26) [Golgi] + diglyceride (1-16:0, 2-18:1) [Golgi membrane]
   Genes: KEI1 [YDR367W] and AUR1 [YKL004W]
   Evidence: PMID 18296751, 9092515

100. IPC synthase (PI (1-16:1, 2-18:1) ceramide-2 (C26)) (r_3473), EC 2.-.-.-
   ceramide-2 (C26) [Golgi] + 1-phosphatidyl-1D-myo-inositol (1-16:1, 2-18:1) [Golgi membrane] -> inositol-P-ceramide B (C26) [Golgi] + diglyceride (1-16:1, 2-18:1) [Golgi membrane]
   Genes: KEI1 [YDR367W] and AUR1 [YKL004W]
   Evidence: PMID 18296751, 9092515

101. IPC synthase (PI (1-18:0, 2-18:1) ceramide-2 (C26)) (r_3474), EC 2.-.-.-
   ceramide-2 (C26) [Golgi] + 1-phosphatidyl-1D-myo-inositol (1-18:0, 2-18:1) [Golgi membrane] -> inositol-P-ceramide B (C26) [Golgi] + diglyceride (1-18:0, 2-18:1) [Golgi membrane]
   Genes: KEI1 [YDR367W] and AUR1 [YKL004W]
   Evidence: PMID 18296751, 9092515

102. IPC synthase (PI (1-18:1, 2-18:1) ceramide-2 (C26)) (r_3475), EC 2.-.-.-
   ceramide-2 (C26) [Golgi] + 1-phosphatidyl-1D-myo-inositol (1-18:1, 2-18:1) [Golgi membrane] -> inositol-P-ceramide B (C26) [Golgi] + diglyceride (1-18:1, 2-18:1) [Golgi membrane]
   Genes: KEI1 [YDR367W] and AUR1 [YKL004W]
   Evidence: PMID 18296751, 9092515

103. IPC synthase (PI (1-16:0, 2-16:1) ceramide-3 (C24)) (r_3476), EC 2.-.-.-
   ceramide-3 (C24) [Golgi] + 1-phosphatidyl-1D-myo-inositol (1-16:0, 2-16:1) [Golgi membrane] -> inositol-P-ceramide C (C24) [Golgi] + diglyceride (1-16:0, 2-16:1) [Golgi membrane]
   Genes: KEI1 [YDR367W] and AUR1 [YKL004W]
   Evidence: PMID 18296751, 9092515

104. MIPC synthase (r_0753), EC 2.-.-.-, 2.4.-.-
   GDP-alpha-D-mannose + inositol-P-ceramide C (C24) -> GDP + H+ + mannosylinositol phosphorylceramide C (C24)  (Golgi)
   Genes: (CSG2 [YBR036C] and CSH1 [YBR161W]) or (CSG2 [YBR036C] and SUR1 [YPL057C])
   Evidence: PMID 12954640, 18296751
   Note: model.S(604,603) curated (PR #222)

105. inositolphosphotransferase (PI (1-16:0, 2-16:1) MIPC-C (C24)) (r_3396), EC 2.-.-.-
   mannosylinositol phosphorylceramide C (C24) [Golgi] + 1-phosphatidyl-1D-myo-inositol (1-16:0, 2-16:1) [Golgi membrane] -> inositol phosphomannosylinositol phosphoceramide C (C24) [Golgi] + diglyceride (1-16:0, 2-16:1) [Golgi membrane]
   Genes: IPT1 [YDR072C]
   Evidence: PMID 18296751, 9368028

106. inositolphosphotransferase (PI (1-16:1, 2-16:1) MIPC-C (C24)) (r_3397), EC 2.-.-.-
   mannosylinositol phosphorylceramide C (C24) [Golgi] + 1-phosphatidyl-1D-myo-inositol (1-16:1, 2-16:1) [Golgi membrane] -> inositol phosphomannosylinositol phosphoceramide C (C24) [Golgi] + diglyceride (1-16:1, 2-16:1) [Golgi membrane]
   Genes: IPT1 [YDR072C]
   Evidence: PMID 18296751, 9368028

107. inositolphosphotransferase (PI (1-18:0, 2-16:1) MIPC-C (C24)) (r_3398), EC 2.-.-.-
   mannosylinositol phosphorylceramide C (C24) [Golgi] + 1-phosphatidyl-1D-myo-inositol (1-18:0, 2-16:1) [Golgi membrane] -> inositol phosphomannosylinositol phosphoceramide C (C24) [Golgi] + diglyceride (1-18:0, 2-16:1) [Golgi membrane]
   Genes: IPT1 [YDR072C]
   Evidence: PMID 18296751, 9368028

108. inositolphosphotransferase (PI (1-18:1, 2-16:1) MIPC-C (C24)) (r_3399), EC 2.-.-.-
   mannosylinositol phosphorylceramide C (C24) [Golgi] + 1-phosphatidyl-1D-myo-inositol (1-18:1, 2-16:1) [Golgi membrane] -> inositol phosphomannosylinositol phosphoceramide C (C24) [Golgi] + diglyceride (1-18:1, 2-16:1) [Golgi membrane]
   Genes: IPT1 [YDR072C]
   Evidence: PMID 18296751, 9368028

109. inositolphosphotransferase (PI (1-16:0, 2-18:1) MIPC-C (C24)) (r_3400), EC 2.-.-.-
   mannosylinositol phosphorylceramide C (C24) [Golgi] + 1-phosphatidyl-1D-myo-inositol (1-16:0, 2-18:1) [Golgi membrane] -> inositol phosphomannosylinositol phosphoceramide C (C24) [Golgi] + diglyceride (1-16:0, 2-18:1) [Golgi membrane]
   Genes: IPT1 [YDR072C]
   Evidence: PMID 18296751, 9368028

110. inositolphosphotransferase (PI (1-16:1, 2-18:1) MIPC-C (C24)) (r_3401), EC 2.-.-.-
   mannosylinositol phosphorylceramide C (C24) [Golgi] + 1-phosphatidyl-1D-myo-inositol (1-16:1, 2-18:1) [Golgi membrane] -> inositol phosphomannosylinositol phosphoceramide C (C24) [Golgi] + diglyceride (1-16:1, 2-18:1) [Golgi membrane]
   Genes: IPT1 [YDR072C]
   Evidence: PMID 18296751, 9368028

111. inositolphosphotransferase (PI (1-18:0, 2-18:1) MIPC-C (C24)) (r_3402), EC 2.-.-.-
   mannosylinositol phosphorylceramide C (C24) [Golgi] + 1-phosphatidyl-1D-myo-inositol (1-18:0, 2-18:1) [Golgi membrane] -> inositol phosphomannosylinositol phosphoceramide C (C24) [Golgi] + diglyceride (1-18:0, 2-18:1) [Golgi membrane]
   Genes: IPT1 [YDR072C]
   Evidence: PMID 18296751, 9368028

112. inositolphosphotransferase (PI (1-18:1, 2-18:1) MIPC-C (C24)) (r_3403), EC 2.-.-.-
   mannosylinositol phosphorylceramide C (C24) [Golgi] + 1-phosphatidyl-1D-myo-inositol (1-18:1, 2-18:1) [Golgi membrane] -> inositol phosphomannosylinositol phosphoceramide C (C24) [Golgi] + diglyceride (1-18:1, 2-18:1) [Golgi membrane]
   Genes: IPT1 [YDR072C]
   Evidence: PMID 18296751, 9368028

113. IPC synthase (PI (1-16:1, 2-16:1) ceramide-3 (C24)) (r_3477), EC 2.-.-.-
   ceramide-3 (C24) [Golgi] + 1-phosphatidyl-1D-myo-inositol (1-16:1, 2-16:1) [Golgi membrane] -> inositol-P-ceramide C (C24) [Golgi] + diglyceride (1-16:1, 2-16:1) [Golgi membrane]
   Genes: KEI1 [YDR367W] and AUR1 [YKL004W]
   Evidence: PMID 18296751, 9092515

114. IPC synthase (PI (1-18:0, 2-16:1) ceramide-3 (C24)) (r_3478), EC 2.-.-.-
   ceramide-3 (C24) [Golgi] + 1-phosphatidyl-1D-myo-inositol (1-18:0, 2-16:1) [Golgi membrane] -> inositol-P-ceramide C (C24) [Golgi] + diglyceride (1-18:0, 2-16:1) [Golgi membrane]
   Genes: KEI1 [YDR367W] and AUR1 [YKL004W]
   Evidence: PMID 18296751, 9092515

115. IPC synthase (PI (1-18:1, 2-16:1) ceramide-3 (C24)) (r_3479), EC 2.-.-.-
   ceramide-3 (C24) [Golgi] + 1-phosphatidyl-1D-myo-inositol (1-18:1, 2-16:1) [Golgi membrane] -> inositol-P-ceramide C (C24) [Golgi] + diglyceride (1-18:1, 2-16:1) [Golgi membrane]
   Genes: KEI1 [YDR367W] and AUR1 [YKL004W]
   Evidence: PMID 18296751, 9092515

116. IPC synthase (PI (1-16:0, 2-18:1) ceramide-3 (C24)) (r_3480), EC 2.-.-.-
   ceramide-3 (C24) [Golgi] + 1-phosphatidyl-1D-myo-inositol (1-16:0, 2-18:1) [Golgi membrane] -> inositol-P-ceramide C (C24) [Golgi] + diglyceride (1-16:0, 2-18:1) [Golgi membrane]
   Genes: KEI1 [YDR367W] and AUR1 [YKL004W]
   Evidence: PMID 18296751, 9092515

117. IPC synthase (PI (1-16:1, 2-18:1) ceramide-3 (C24)) (r_3481), EC 2.-.-.-
   ceramide-3 (C24) [Golgi] + 1-phosphatidyl-1D-myo-inositol (1-16:1, 2-18:1) [Golgi membrane] -> inositol-P-ceramide C (C24) [Golgi] + diglyceride (1-16:1, 2-18:1) [Golgi membrane]
   Genes: KEI1 [YDR367W] and AUR1 [YKL004W]
   Evidence: PMID 18296751, 9092515

118. IPC synthase (PI (1-18:0, 2-18:1) ceramide-3 (C24)) (r_3482), EC 2.-.-.-
   ceramide-3 (C24) [Golgi] + 1-phosphatidyl-1D-myo-inositol (1-18:0, 2-18:1) [Golgi membrane] -> inositol-P-ceramide C (C24) [Golgi] + diglyceride (1-18:0, 2-18:1) [Golgi membrane]
   Genes: KEI1 [YDR367W] and AUR1 [YKL004W]
   Evidence: PMID 18296751, 9092515

119. IPC synthase (PI (1-18:1, 2-18:1) ceramide-3 (C24)) (r_3483), EC 2.-.-.-
   ceramide-3 (C24) [Golgi] + 1-phosphatidyl-1D-myo-inositol (1-18:1, 2-18:1) [Golgi membrane] -> inositol-P-ceramide C (C24) [Golgi] + diglyceride (1-18:1, 2-18:1) [Golgi membrane]
   Genes: KEI1 [YDR367W] and AUR1 [YKL004W]
   Evidence: PMID 18296751, 9092515

120. IPC synthase (PI (1-16:0, 2-16:1) ceramide-3 (C26)) (r_3484), EC 2.-.-.-
   ceramide-3 (C26) [Golgi] + 1-phosphatidyl-1D-myo-inositol (1-16:0, 2-16:1) [Golgi membrane] -> inositol-P-ceramide C (C26) [Golgi] + diglyceride (1-16:0, 2-16:1) [Golgi membrane]
   Genes: KEI1 [YDR367W] and AUR1 [YKL004W]
   Evidence: PMID 18296751, 9092515

121. MIPC synthase (r_0754), EC 2.-.-.-, 2.4.-.-
   GDP-alpha-D-mannose + inositol-P-ceramide C (C26) -> GDP + H+ + mannosylinositol phosphorylceramide C (C26)  (Golgi)
   Genes: (CSG2 [YBR036C] and CSH1 [YBR161W]) or (CSG2 [YBR036C] and SUR1 [YPL057C])
   Evidence: PMID 12954640, 18296751
   Note: model.S(604,604) curated (PR #222)

122. inositolphosphotransferase (PI (1-16:0, 2-16:1) MIPC-C (C26)) (r_3404), EC 2.-.-.-
   mannosylinositol phosphorylceramide C (C26) [Golgi] + 1-phosphatidyl-1D-myo-inositol (1-16:0, 2-16:1) [Golgi membrane] -> inositol phosphomannosylinositol phosphoceramide C (C26) [Golgi] + diglyceride (1-16:0, 2-16:1) [Golgi membrane]
   Genes: IPT1 [YDR072C]
   Evidence: PMID 18296751, 9368028

123. inositolphosphotransferase (PI (1-16:1, 2-16:1) MIPC-C (C26)) (r_3405), EC 2.-.-.-
   mannosylinositol phosphorylceramide C (C26) [Golgi] + 1-phosphatidyl-1D-myo-inositol (1-16:1, 2-16:1) [Golgi membrane] -> inositol phosphomannosylinositol phosphoceramide C (C26) [Golgi] + diglyceride (1-16:1, 2-16:1) [Golgi membrane]
   Genes: IPT1 [YDR072C]
   Evidence: PMID 18296751, 9368028

124. inositolphosphotransferase (PI (1-18:0, 2-16:1) MIPC-C (C26)) (r_3406), EC 2.-.-.-
   mannosylinositol phosphorylceramide C (C26) [Golgi] + 1-phosphatidyl-1D-myo-inositol (1-18:0, 2-16:1) [Golgi membrane] -> inositol phosphomannosylinositol phosphoceramide C (C26) [Golgi] + diglyceride (1-18:0, 2-16:1) [Golgi membrane]
   Genes: IPT1 [YDR072C]
   Evidence: PMID 18296751, 9368028

125. inositolphosphotransferase (PI (1-18:1, 2-16:1) MIPC-C (C26)) (r_3407), EC 2.-.-.-
   mannosylinositol phosphorylceramide C (C26) [Golgi] + 1-phosphatidyl-1D-myo-inositol (1-18:1, 2-16:1) [Golgi membrane] -> inositol phosphomannosylinositol phosphoceramide C (C26) [Golgi] + diglyceride (1-18:1, 2-16:1) [Golgi membrane]
   Genes: IPT1 [YDR072C]
   Evidence: PMID 18296751, 9368028

126. inositolphosphotransferase (PI (1-16:0, 2-18:1) MIPC-C (C26)) (r_3408), EC 2.-.-.-
   mannosylinositol phosphorylceramide C (C26) [Golgi] + 1-phosphatidyl-1D-myo-inositol (1-16:0, 2-18:1) [Golgi membrane] -> inositol phosphomannosylinositol phosphoceramide C (C26) [Golgi] + diglyceride (1-16:0, 2-18:1) [Golgi membrane]
   Genes: IPT1 [YDR072C]
   Evidence: PMID 18296751, 9368028

127. inositolphosphotransferase (PI (1-16:1, 2-18:1) MIPC-C (C26)) (r_3409), EC 2.-.-.-
   mannosylinositol phosphorylceramide C (C26) [Golgi] + 1-phosphatidyl-1D-myo-inositol (1-16:1, 2-18:1) [Golgi membrane] -> inositol phosphomannosylinositol phosphoceramide C (C26) [Golgi] + diglyceride (1-16:1, 2-18:1) [Golgi membrane]
   Genes: IPT1 [YDR072C]
   Evidence: PMID 18296751, 9368028

128. inositolphosphotransferase (PI (1-18:0, 2-18:1) MIPC-C (C26)) (r_3410), EC 2.-.-.-
   mannosylinositol phosphorylceramide C (C26) [Golgi] + 1-phosphatidyl-1D-myo-inositol (1-18:0, 2-18:1) [Golgi membrane] -> inositol phosphomannosylinositol phosphoceramide C (C26) [Golgi] + diglyceride (1-18:0, 2-18:1) [Golgi membrane]
   Genes: IPT1 [YDR072C]
   Evidence: PMID 18296751, 9368028

129. inositolphosphotransferase (PI (1-18:1, 2-18:1) MIPC-C (C26)) (r_3411), EC 2.-.-.-
   mannosylinositol phosphorylceramide C (C26) [Golgi] + 1-phosphatidyl-1D-myo-inositol (1-18:1, 2-18:1) [Golgi membrane] -> inositol phosphomannosylinositol phosphoceramide C (C26) [Golgi] + diglyceride (1-18:1, 2-18:1) [Golgi membrane]
   Genes: IPT1 [YDR072C]
   Evidence: PMID 18296751, 9368028

130. IPC synthase (PI (1-16:1, 2-16:1) ceramide-3 (C26)) (r_3485), EC 2.-.-.-
   ceramide-3 (C26) [Golgi] + 1-phosphatidyl-1D-myo-inositol (1-16:1, 2-16:1) [Golgi membrane] -> inositol-P-ceramide C (C26) [Golgi] + diglyceride (1-16:1, 2-16:1) [Golgi membrane]
   Genes: KEI1 [YDR367W] and AUR1 [YKL004W]
   Evidence: PMID 18296751, 9092515

131. IPC synthase (PI (1-18:0, 2-16:1) ceramide-3 (C26)) (r_3486), EC 2.-.-.-
   ceramide-3 (C26) [Golgi] + 1-phosphatidyl-1D-myo-inositol (1-18:0, 2-16:1) [Golgi membrane] -> inositol-P-ceramide C (C26) [Golgi] + diglyceride (1-18:0, 2-16:1) [Golgi membrane]
   Genes: KEI1 [YDR367W] and AUR1 [YKL004W]
   Evidence: PMID 18296751, 9092515

132. IPC synthase (PI (1-18:1, 2-16:1) ceramide-3 (C26)) (r_3487), EC 2.-.-.-
   ceramide-3 (C26) [Golgi] + 1-phosphatidyl-1D-myo-inositol (1-18:1, 2-16:1) [Golgi membrane] -> inositol-P-ceramide C (C26) [Golgi] + diglyceride (1-18:1, 2-16:1) [Golgi membrane]
   Genes: KEI1 [YDR367W] and AUR1 [YKL004W]
   Evidence: PMID 18296751, 9092515

133. IPC synthase (PI (1-16:0, 2-18:1) ceramide-3 (C26)) (r_3488), EC 2.-.-.-
   ceramide-3 (C26) [Golgi] + 1-phosphatidyl-1D-myo-inositol (1-16:0, 2-18:1) [Golgi membrane] -> inositol-P-ceramide C (C26) [Golgi] + diglyceride (1-16:0, 2-18:1) [Golgi membrane]
   Genes: KEI1 [YDR367W] and AUR1 [YKL004W]
   Evidence: PMID 18296751, 9092515

134. IPC synthase (PI (1-16:1, 2-18:1) ceramide-3 (C26)) (r_3489), EC 2.-.-.-
   ceramide-3 (C26) [Golgi] + 1-phosphatidyl-1D-myo-inositol (1-16:1, 2-18:1) [Golgi membrane] -> inositol-P-ceramide C (C26) [Golgi] + diglyceride (1-16:1, 2-18:1) [Golgi membrane]
   Genes: KEI1 [YDR367W] and AUR1 [YKL004W]
   Evidence: PMID 18296751, 9092515

135. IPC synthase (PI (1-18:0, 2-18:1) ceramide-3 (C26)) (r_3490), EC 2.-.-.-
   ceramide-3 (C26) [Golgi] + 1-phosphatidyl-1D-myo-inositol (1-18:0, 2-18:1) [Golgi membrane] -> inositol-P-ceramide C (C26) [Golgi] + diglyceride (1-18:0, 2-18:1) [Golgi membrane]
   Genes: KEI1 [YDR367W] and AUR1 [YKL004W]
   Evidence: PMID 18296751, 9092515

136. IPC synthase (PI (1-18:1, 2-18:1) ceramide-3 (C26)) (r_3491), EC 2.-.-.-
   ceramide-3 (C26) [Golgi] + 1-phosphatidyl-1D-myo-inositol (1-18:1, 2-18:1) [Golgi membrane] -> inositol-P-ceramide C (C26) [Golgi] + diglyceride (1-18:1, 2-18:1) [Golgi membrane]
   Genes: KEI1 [YDR367W] and AUR1 [YKL004W]
   Evidence: PMID 18296751, 9092515

137. IPC synthase (PI (1-16:0, 2-16:1) ceramide-4 (C24)) (r_3492), EC 2.-.-.-
   ceramide-4 (C24) [Golgi] + 1-phosphatidyl-1D-myo-inositol (1-16:0, 2-16:1) [Golgi membrane] -> inositol-P-ceramide D (C24) [Golgi] + diglyceride (1-16:0, 2-16:1) [Golgi membrane]
   Genes: KEI1 [YDR367W] and AUR1 [YKL004W]
   Evidence: PMID 18296751, 9092515

138. MIPC synthase (r_0755), EC 2.-.-.-, 2.4.-.-
   GDP-alpha-D-mannose + inositol-P-ceramide D (C24) -> GDP + H+ + mannosylinositol phosphorylceramide D (C24)  (Golgi)
   Genes: (CSG2 [YBR036C] and CSH1 [YBR161W]) or (CSG2 [YBR036C] and SUR1 [YPL057C])
   Evidence: PMID 12954640, 18296751
   Note: model.S(604,605) curated (PR #222)

139. inositolphosphotransferase (PI (1-16:0, 2-16:1) MIPC-D (C24)) (r_3412), EC 2.-.-.-
   mannosylinositol phosphorylceramide D (C24) [Golgi] + 1-phosphatidyl-1D-myo-inositol (1-16:0, 2-16:1) [Golgi membrane] -> inositol phosphomannosylinositol phosphoceramide D (C24) [Golgi] + diglyceride (1-16:0, 2-16:1) [Golgi membrane]
   Genes: IPT1 [YDR072C]
   Evidence: PMID 18296751, 9368028

140. inositolphosphotransferase (PI (1-16:1, 2-16:1) MIPC-D (C24)) (r_3413), EC 2.-.-.-
   mannosylinositol phosphorylceramide D (C24) [Golgi] + 1-phosphatidyl-1D-myo-inositol (1-16:1, 2-16:1) [Golgi membrane] -> inositol phosphomannosylinositol phosphoceramide D (C24) [Golgi] + diglyceride (1-16:1, 2-16:1) [Golgi membrane]
   Genes: IPT1 [YDR072C]
   Evidence: PMID 18296751, 9368028

141. inositolphosphotransferase (PI (1-18:0, 2-16:1) MIPC-D (C24)) (r_3414), EC 2.-.-.-
   mannosylinositol phosphorylceramide D (C24) [Golgi] + 1-phosphatidyl-1D-myo-inositol (1-18:0, 2-16:1) [Golgi membrane] -> inositol phosphomannosylinositol phosphoceramide D (C24) [Golgi] + diglyceride (1-18:0, 2-16:1) [Golgi membrane]
   Genes: IPT1 [YDR072C]
   Evidence: PMID 18296751, 9368028

142. inositolphosphotransferase (PI (1-18:1, 2-16:1) MIPC-D (C24)) (r_3415), EC 2.-.-.-
   mannosylinositol phosphorylceramide D (C24) [Golgi] + 1-phosphatidyl-1D-myo-inositol (1-18:1, 2-16:1) [Golgi membrane] -> inositol phosphomannosylinositol phosphoceramide D (C24) [Golgi] + diglyceride (1-18:1, 2-16:1) [Golgi membrane]
   Genes: IPT1 [YDR072C]
   Evidence: PMID 18296751, 9368028

143. inositolphosphotransferase (PI (1-16:0, 2-18:1) MIPC-D (C24)) (r_3416), EC 2.-.-.-
   mannosylinositol phosphorylceramide D (C24) [Golgi] + 1-phosphatidyl-1D-myo-inositol (1-16:0, 2-18:1) [Golgi membrane] -> inositol phosphomannosylinositol phosphoceramide D (C24) [Golgi] + diglyceride (1-16:0, 2-18:1) [Golgi membrane]
   Genes: IPT1 [YDR072C]
   Evidence: PMID 18296751, 9368028

144. inositolphosphotransferase (PI (1-16:1, 2-18:1) MIPC-D (C24)) (r_3417), EC 2.-.-.-
   mannosylinositol phosphorylceramide D (C24) [Golgi] + 1-phosphatidyl-1D-myo-inositol (1-16:1, 2-18:1) [Golgi membrane] -> inositol phosphomannosylinositol phosphoceramide D (C24) [Golgi] + diglyceride (1-16:1, 2-18:1) [Golgi membrane]
   Genes: IPT1 [YDR072C]
   Evidence: PMID 18296751, 9368028

145. inositolphosphotransferase (PI (1-18:0, 2-18:1) MIPC-D (C24)) (r_3418), EC 2.-.-.-
   mannosylinositol phosphorylceramide D (C24) [Golgi] + 1-phosphatidyl-1D-myo-inositol (1-18:0, 2-18:1) [Golgi membrane] -> inositol phosphomannosylinositol phosphoceramide D (C24) [Golgi] + diglyceride (1-18:0, 2-18:1) [Golgi membrane]
   Genes: IPT1 [YDR072C]
   Evidence: PMID 18296751, 9368028

146. inositolphosphotransferase (PI (1-18:1, 2-18:1) MIPC-D (C24)) (r_3419), EC 2.-.-.-
   mannosylinositol phosphorylceramide D (C24) [Golgi] + 1-phosphatidyl-1D-myo-inositol (1-18:1, 2-18:1) [Golgi membrane] -> inositol phosphomannosylinositol phosphoceramide D (C24) [Golgi] + diglyceride (1-18:1, 2-18:1) [Golgi membrane]
   Genes: IPT1 [YDR072C]
   Evidence: PMID 18296751, 9368028

147. IPC synthase (PI (1-16:1, 2-16:1) ceramide-4 (C24)) (r_3493), EC 2.-.-.-
   ceramide-4 (C24) [Golgi] + 1-phosphatidyl-1D-myo-inositol (1-16:1, 2-16:1) [Golgi membrane] -> inositol-P-ceramide D (C24) [Golgi] + diglyceride (1-16:1, 2-16:1) [Golgi membrane]
   Genes: KEI1 [YDR367W] and AUR1 [YKL004W]
   Evidence: PMID 18296751, 9092515

148. IPC synthase (PI (1-18:0, 2-16:1) ceramide-4 (C24)) (r_3494), EC 2.-.-.-
   ceramide-4 (C24) [Golgi] + 1-phosphatidyl-1D-myo-inositol (1-18:0, 2-16:1) [Golgi membrane] -> inositol-P-ceramide D (C24) [Golgi] + diglyceride (1-18:0, 2-16:1) [Golgi membrane]
   Genes: KEI1 [YDR367W] and AUR1 [YKL004W]
   Evidence: PMID 18296751, 9092515

149. IPC synthase (PI (1-18:1, 2-16:1) ceramide-4 (C24)) (r_3495), EC 2.-.-.-
   ceramide-4 (C24) [Golgi] + 1-phosphatidyl-1D-myo-inositol (1-18:1, 2-16:1) [Golgi membrane] -> inositol-P-ceramide D (C24) [Golgi] + diglyceride (1-18:1, 2-16:1) [Golgi membrane]
   Genes: KEI1 [YDR367W] and AUR1 [YKL004W]
   Evidence: PMID 18296751, 9092515

150. IPC synthase (PI (1-16:0, 2-18:1) ceramide-4 (C24)) (r_3496), EC 2.-.-.-
   ceramide-4 (C24) [Golgi] + 1-phosphatidyl-1D-myo-inositol (1-16:0, 2-18:1) [Golgi membrane] -> inositol-P-ceramide D (C24) [Golgi] + diglyceride (1-16:0, 2-18:1) [Golgi membrane]
   Genes: KEI1 [YDR367W] and AUR1 [YKL004W]
   Evidence: PMID 18296751, 9092515

151. IPC synthase (PI (1-16:1, 2-18:1) ceramide-4 (C24)) (r_3497), EC 2.-.-.-
   ceramide-4 (C24) [Golgi] + 1-phosphatidyl-1D-myo-inositol (1-16:1, 2-18:1) [Golgi membrane] -> inositol-P-ceramide D (C24) [Golgi] + diglyceride (1-16:1, 2-18:1) [Golgi membrane]
   Genes: KEI1 [YDR367W] and AUR1 [YKL004W]
   Evidence: PMID 18296751, 9092515

152. IPC synthase (PI (1-18:0, 2-18:1) ceramide-4 (C24)) (r_3498), EC 2.-.-.-
   ceramide-4 (C24) [Golgi] + 1-phosphatidyl-1D-myo-inositol (1-18:0, 2-18:1) [Golgi membrane] -> inositol-P-ceramide D (C24) [Golgi] + diglyceride (1-18:0, 2-18:1) [Golgi membrane]
   Genes: KEI1 [YDR367W] and AUR1 [YKL004W]
   Evidence: PMID 18296751, 9092515

153. IPC synthase (PI (1-18:1, 2-18:1) ceramide-4 (C24)) (r_3499), EC 2.-.-.-
   ceramide-4 (C24) [Golgi] + 1-phosphatidyl-1D-myo-inositol (1-18:1, 2-18:1) [Golgi membrane] -> inositol-P-ceramide D (C24) [Golgi] + diglyceride (1-18:1, 2-18:1) [Golgi membrane]
   Genes: KEI1 [YDR367W] and AUR1 [YKL004W]
   Evidence: PMID 18296751, 9092515

154. IPC synthase (PI (1-16:0, 2-16:1) ceramide-4 (C26)) (r_3500), EC 2.-.-.-
   ceramide-4 (C26) [Golgi] + 1-phosphatidyl-1D-myo-inositol (1-16:0, 2-16:1) [Golgi membrane] -> inositol-P-ceramide D (C26) [Golgi] + diglyceride (1-16:0, 2-16:1) [Golgi membrane]
   Genes: KEI1 [YDR367W] and AUR1 [YKL004W]
   Evidence: PMID 18296751, 9092515

155. MIPC synthase (r_0756), EC 2.-.-.-, 2.4.-.-
   GDP-alpha-D-mannose + inositol-P-ceramide D (C26) -> GDP + H+ + mannosylinositol phosphorylceramide D (C26)  (Golgi)
   Genes: (CSG2 [YBR036C] and CSH1 [YBR161W]) or (CSG2 [YBR036C] and SUR1 [YPL057C])
   Evidence: PMID 12954640, 18296751
   Note: model.S(604,606) curated (PR #222)

156. inositolphosphotransferase (PI (1-16:0, 2-16:1) MIPC-D (C26)) (r_3420), EC 2.-.-.-
   mannosylinositol phosphorylceramide D (C26) [Golgi] + 1-phosphatidyl-1D-myo-inositol (1-16:0, 2-16:1) [Golgi membrane] -> inositol phosphomannosylinositol phosphoceramide D (C26) [Golgi] + diglyceride (1-16:0, 2-16:1) [Golgi membrane]
   Genes: IPT1 [YDR072C]
   Evidence: PMID 18296751, 9368028

157. inositolphosphotransferase (PI (1-16:1, 2-16:1) MIPC-D (C26)) (r_3421), EC 2.-.-.-
   mannosylinositol phosphorylceramide D (C26) [Golgi] + 1-phosphatidyl-1D-myo-inositol (1-16:1, 2-16:1) [Golgi membrane] -> inositol phosphomannosylinositol phosphoceramide D (C26) [Golgi] + diglyceride (1-16:1, 2-16:1) [Golgi membrane]
   Genes: IPT1 [YDR072C]
   Evidence: PMID 18296751, 9368028

158. inositolphosphotransferase (PI (1-18:0, 2-16:1) MIPC-D (C26)) (r_3422), EC 2.-.-.-
   mannosylinositol phosphorylceramide D (C26) [Golgi] + 1-phosphatidyl-1D-myo-inositol (1-18:0, 2-16:1) [Golgi membrane] -> inositol phosphomannosylinositol phosphoceramide D (C26) [Golgi] + diglyceride (1-18:0, 2-16:1) [Golgi membrane]
   Genes: IPT1 [YDR072C]
   Evidence: PMID 18296751, 9368028

159. inositolphosphotransferase (PI (1-18:1, 2-16:1) MIPC-D (C26)) (r_3423), EC 2.-.-.-
   mannosylinositol phosphorylceramide D (C26) [Golgi] + 1-phosphatidyl-1D-myo-inositol (1-18:1, 2-16:1) [Golgi membrane] -> inositol phosphomannosylinositol phosphoceramide D (C26) [Golgi] + diglyceride (1-18:1, 2-16:1) [Golgi membrane]
   Genes: IPT1 [YDR072C]
   Evidence: PMID 18296751, 9368028

160. inositolphosphotransferase (PI (1-16:0, 2-18:1) MIPC-D (C26)) (r_3424), EC 2.-.-.-
   mannosylinositol phosphorylceramide D (C26) [Golgi] + 1-phosphatidyl-1D-myo-inositol (1-16:0, 2-18:1) [Golgi membrane] -> inositol phosphomannosylinositol phosphoceramide D (C26) [Golgi] + diglyceride (1-16:0, 2-18:1) [Golgi membrane]
   Genes: IPT1 [YDR072C]
   Evidence: PMID 18296751, 9368028

161. inositolphosphotransferase (PI (1-16:1, 2-18:1) MIPC-D (C26)) (r_3425), EC 2.-.-.-
   mannosylinositol phosphorylceramide D (C26) [Golgi] + 1-phosphatidyl-1D-myo-inositol (1-16:1, 2-18:1) [Golgi membrane] -> inositol phosphomannosylinositol phosphoceramide D (C26) [Golgi] + diglyceride (1-16:1, 2-18:1) [Golgi membrane]
   Genes: IPT1 [YDR072C]
   Evidence: PMID 18296751, 9368028

162. inositolphosphotransferase (PI (1-18:0, 2-18:1) MIPC-D (C26)) (r_3426), EC 2.-.-.-
   mannosylinositol phosphorylceramide D (C26) [Golgi] + 1-phosphatidyl-1D-myo-inositol (1-18:0, 2-18:1) [Golgi membrane] -> inositol phosphomannosylinositol phosphoceramide D (C26) [Golgi] + diglyceride (1-18:0, 2-18:1) [Golgi membrane]
   Genes: IPT1 [YDR072C]
   Evidence: PMID 18296751, 9368028

163. inositolphosphotransferase (PI (1-18:1, 2-18:1) MIPC-D (C26)) (r_3427), EC 2.-.-.-
   mannosylinositol phosphorylceramide D (C26) [Golgi] + 1-phosphatidyl-1D-myo-inositol (1-18:1, 2-18:1) [Golgi membrane] -> inositol phosphomannosylinositol phosphoceramide D (C26) [Golgi] + diglyceride (1-18:1, 2-18:1) [Golgi membrane]
   Genes: IPT1 [YDR072C]
   Evidence: PMID 18296751, 9368028

164. IPC synthase (PI (1-16:1, 2-16:1) ceramide-4 (C26)) (r_3501), EC 2.-.-.-
   ceramide-4 (C26) [Golgi] + 1-phosphatidyl-1D-myo-inositol (1-16:1, 2-16:1) [Golgi membrane] -> inositol-P-ceramide D (C26) [Golgi] + diglyceride (1-16:1, 2-16:1) [Golgi membrane]
   Genes: KEI1 [YDR367W] and AUR1 [YKL004W]
   Evidence: PMID 18296751, 9092515

165. IPC synthase (PI (1-18:0, 2-16:1) ceramide-4 (C26)) (r_3502), EC 2.-.-.-
   ceramide-4 (C26) [Golgi] + 1-phosphatidyl-1D-myo-inositol (1-18:0, 2-16:1) [Golgi membrane] -> inositol-P-ceramide D (C26) [Golgi] + diglyceride (1-18:0, 2-16:1) [Golgi membrane]
   Genes: KEI1 [YDR367W] and AUR1 [YKL004W]
   Evidence: PMID 18296751, 9092515

166. IPC synthase (PI (1-18:1, 2-16:1) ceramide-4 (C26)) (r_3503), EC 2.-.-.-
   ceramide-4 (C26) [Golgi] + 1-phosphatidyl-1D-myo-inositol (1-18:1, 2-16:1) [Golgi membrane] -> inositol-P-ceramide D (C26) [Golgi] + diglyceride (1-18:1, 2-16:1) [Golgi membrane]
   Genes: KEI1 [YDR367W] and AUR1 [YKL004W]
   Evidence: PMID 18296751, 9092515

167. IPC synthase (PI (1-16:0, 2-18:1) ceramide-4 (C26)) (r_3504), EC 2.-.-.-
   ceramide-4 (C26) [Golgi] + 1-phosphatidyl-1D-myo-inositol (1-16:0, 2-18:1) [Golgi membrane] -> inositol-P-ceramide D (C26) [Golgi] + diglyceride (1-16:0, 2-18:1) [Golgi membrane]
   Genes: KEI1 [YDR367W] and AUR1 [YKL004W]
   Evidence: PMID 18296751, 9092515

168. IPC synthase (PI (1-16:1, 2-18:1) ceramide-4 (C26)) (r_3505), EC 2.-.-.-
   ceramide-4 (C26) [Golgi] + 1-phosphatidyl-1D-myo-inositol (1-16:1, 2-18:1) [Golgi membrane] -> inositol-P-ceramide D (C26) [Golgi] + diglyceride (1-16:1, 2-18:1) [Golgi membrane]
   Genes: KEI1 [YDR367W] and AUR1 [YKL004W]
   Evidence: PMID 18296751, 9092515

169. IPC synthase (PI (1-18:0, 2-18:1) ceramide-4 (C26)) (r_3506), EC 2.-.-.-
   ceramide-4 (C26) [Golgi] + 1-phosphatidyl-1D-myo-inositol (1-18:0, 2-18:1) [Golgi membrane] -> inositol-P-ceramide D (C26) [Golgi] + diglyceride (1-18:0, 2-18:1) [Golgi membrane]
   Genes: KEI1 [YDR367W] and AUR1 [YKL004W]
   Evidence: PMID 18296751, 9092515

170. IPC synthase (PI (1-18:1, 2-18:1) ceramide-4 (C26)) (r_3507), EC 2.-.-.-
   ceramide-4 (C26) [Golgi] + 1-phosphatidyl-1D-myo-inositol (1-18:1, 2-18:1) [Golgi membrane] -> inositol-P-ceramide D (C26) [Golgi] + diglyceride (1-18:1, 2-18:1) [Golgi membrane]
   Genes: KEI1 [YDR367W] and AUR1 [YKL004W]
   Evidence: PMID 18296751, 9092515